One subsystem of Path2Models BMID000000142604, a genome-scale metabolic model of Halobacillus halophilus (strain ATCC 35676 / DSM 2266 / JCM 20832 / NBRC 102448/ NCIMB 2269): 1 reaction and 2 genes.
The model assigns no subsystems; reactions are grouped by the KEGG pathway of their KEGG reaction, so a group may be only a fragment of its pathway. Arrows are two-way because the pipeline did not curate directions.

1. (5-Glutamyl)-peptide:amino-acid 5-glutamyltransferase, EC 2.3.2.2
   H(+) + an L-amino acid + leukotriene C4 <=> 5-L-glutamyl amino acid + leukotriene D4  (intracellular)
   Genes: HBHAL_1775 or HBHAL_4230

Subsystem: Arachidonic acid metabolism